Tyrosine, Tryptophan, and Phenylalanine Metabolism in an organism or community that the file does not name
Subsystem of 352 (emmaatlls/git_repository_emma), a genome-scale metabolic model of an organism or community that the file does not name. It holds 23 reactions and 32 genes.
The model file names no subsystems; reactions are grouped by the subsystem or pathway that their identifiers have in BiGG, VMH, KEGG or MetaCyc, so a group may be only a fragment of its pathway.

reaction | equation | compartment | EC | gene rule | PMID
AMID2: Amidase | H2O + 2 Phenylacetamide => Ammonium + Phenylacetic acid | cytosol | 3.5.1.11, 3.5.1.4 | HDIOOA_03477 or HDIOOA_04341 | -
DDPA: 3-deoxy-D-arabino-heptulosonate 7-phosphate synthetase | D-Erythrose 4-phosphate + H2O + Phosphoenolpyruvate => 2-Dehydro-3-deoxy-D-arabino-heptonate 7-phosphate + Phosphate | cytosol | 2.5.1.54 | HDIOOA_03935 | -
DHQS: 3-dehydroquinate synthase | 2-Dehydro-3-deoxy-D-arabino-heptonate 7-phosphate => 3-Dehydroquinate + Phosphate | cytosol | 4.2.3.4 | HDIOOA_02009 or HDIOOA_02355 | -
DHQTi: 3-dehydroquinate dehydratase, irreversible | 3-Dehydroquinate => 3-Dehydroshikimate + H2O | cytosol | 4.2.1.10 | HDIOOA_00018 or HDIOOA_03686 | -
SHK3Dr: Shikimate dehydrogenase | 3-Dehydroshikimate + H+ + NADPH <=> NADP+ + Shikimate | cytosol | 1.1.1.25, 1.1.1.282 | HDIOOA_03928 or HDIOOA_04657 | -
SHKK: Shikimate kinase | ATP + Shikimate => ADP + H+ + Shikimate 5-phosphate | cytosol | 2.7.1.71 | HDIOOA_00355 or HDIOOA_02010 or HDIOOA_02355 | -
PSCVT: 3-phosphoshikimate 1-carboxyvinyltransferase | Phosphoenolpyruvate + Shikimate 5-phosphate <=> 5-O-(1-Carboxyvinyl)-3-phosphoshikimate + Phosphate | cytosol | 2.5.1.19 | HDIOOA_04572 or HDIOOA_04573 | -
CHORS: Chorismate synthase | 5-O-(1-Carboxyvinyl)-3-phosphoshikimate => Chorismate + Phosphate | cytosol | 4.2.3.5 | HDIOOA_04653 | -
ANS: Anthranilate synthase | Chorismate + L-Glutamine => Anthranilate + L-Glutamate + H+ + Pyruvate | cytosol | 4.1.3.27 | HDIOOA_01226 or HDIOOA_02634 or (HDIOOA_02634 and HDIOOA_02636) | -
ANPRT: Anthranilate phosphoribosyltransferase | Anthranilate + 5-Phospho-alpha-D-ribose 1-diphosphate => Diphosphate + N-(5-Phospho-D-ribosyl)anthranilate | cytosol | 2.4.2.18 | HDIOOA_01226 or HDIOOA_02631 | -
PRAIi: Phosphoribosylanthranilate isomerase (irreversible) | N-(5-Phospho-D-ribosyl)anthranilate => 1-(2-Carboxyphenylamino)-1-deoxy-D-ribulose 5-phosphate | cytosol | 5.3.1.24 | HDIOOA_01553 | -
IGPS: Indole-3-glycerol-phosphate synthase | 1-(2-Carboxyphenylamino)-1-deoxy-D-ribulose 5-phosphate + H+ => C'-(3-Indolyl)-glycerol 3-phosphate + CO2 + H2O | cytosol | 4.1.1.48 | HDIOOA_02630 | -
TRPS1: Tryptophan synthase (indoleglycerol phosphate) | C'-(3-Indolyl)-glycerol 3-phosphate + L-Serine => Glyceraldehyde 3-phosphate + H2O + L-Tryptophan | cytosol | 4.2.1.20 | HDIOOA_01554 or HDIOOA_01555 | -
TRPS3: Tryptophan synthase (indoleglycerol phosphate) | C'-(3-Indolyl)-glycerol 3-phosphate => Glyceraldehyde 3-phosphate + Indole | cytosol | 4.1.2.8, 4.2.1.20 | HDIOOA_01554 or HDIOOA_01555 | -
TRPS2: Tryptophan synthase (indole) | Indole + L-Serine => H2O + L-Tryptophan | cytosol | 4.2.1.122, 4.2.1.20 | HDIOOA_01554 | -
PHETA1: Phenylalanine transaminase | 2-Oxoglutarate + L-Phenylalanine <=> L-Glutamate + Phenylpyruvate | cytosol | 2.6.1.1, 2.6.1.5, 2.6.1.57, 2.6.1.9 | HDIOOA_00009 or HDIOOA_00646 or HDIOOA_01208 or HDIOOA_01987 or HDIOOA_03358 or HDIOOA_04750 or HDIOOA_04924 | -
TYRTA: Tyrosine transaminase | 2-Oxoglutarate + L-Tyrosine <=> 3-(4-Hydroxyphenyl)pyruvate + L-Glutamate | cytosol | 2.6.1.1, 2.6.1.5, 2.6.1.57, 2.6.1.9 | HDIOOA_00009 or HDIOOA_00646 or HDIOOA_01208 or HDIOOA_01987 or HDIOOA_04750 or HDIOOA_04924 | -
TYRTAi: Tyrosine transaminase  irreversible | 3-(4-Hydroxyphenyl)pyruvate + L-Glutamate => 2-Oxoglutarate + L-Tyrosine | cytosol | 2.6.1.1, 2.6.1.5, 2.6.1.57, 2.6.1.9 | HDIOOA_03358 | -
CHORM: Chorismate mutase | Chorismate => Prephenate | cytosol | 5.4.99.5 | HDIOOA_04574 | -
PPND: Prephenate dehydrogenase | NAD+ + Prephenate => 3-(4-Hydroxyphenyl)pyruvate + CO2 + NADH | cytosol | 1.3.1.12 | HDIOOA_04573 | -
PPNDH: Prephenate dehydratase | H+ + Prephenate => CO2 + H2O + Phenylpyruvate | cytosol | 4.2.1.51, 4.2.1.91 | HDIOOA_04574 | -
INDPYRD: Indole 3 pyruvate decarboxylase | H+ + Indolepyruvate <=> CO2 + Indole 3 acetaldehyde | cytosol | 4.1.1.43, 4.1.1.74 | - | -
ALDD20y: Aldehyde dehydrogenase  indole 3 acetaldehyde  NADP | H2O + Indole 3 acetaldehyde + NADP+ => 2 H+ + Indole 3 acetate + NADPH | cytosol | 1.2.1.5 | HDIOOA_01152 or HDIOOA_03227 | -

Genes: HDIOOA_01152, HDIOOA_03227, HDIOOA_03477, HDIOOA_04341, HDIOOA_01226, HDIOOA_02631, HDIOOA_02634, HDIOOA_02636, HDIOOA_04574, HDIOOA_04653, HDIOOA_03935, HDIOOA_02009, HDIOOA_02355, HDIOOA_00018, HDIOOA_03686, HDIOOA_02630, HDIOOA_00009, HDIOOA_00646, HDIOOA_01208, HDIOOA_01987, HDIOOA_03358, HDIOOA_04750, HDIOOA_04924, HDIOOA_04573, HDIOOA_01553, HDIOOA_04572, HDIOOA_03928, HDIOOA_04657, HDIOOA_00355, HDIOOA_02010, HDIOOA_01554, HDIOOA_01555